One subsystem of B_wexlerae (DriesClose/Validation-PaRMMoSaHN), a genome-scale metabolic model of an organism or community that the file does not name: 3 reactions and 1 gene.

reaction | equation | compartment | EC | gene rule | PMID
Dimethylallyl-diphosphate:isopentenyl-diphosphate | Isopentenyldiphosphate + DMAPP <-> PPi + H+ + Geranyldiphosphate | cytosol | 2.5.1.1 | KMAKEL_15590 | -
Geranyl-diphosphate:isopentenyl-diphosphate geranyltrans-transferase | Isopentenyldiphosphate + Geranyldiphosphate -> PPi + H+ + Farnesyldiphosphate | cytosol | 2.5.1.10 | KMAKEL_15590 | -
trans,trans-Farnesyl-diphosphate:isopentenyl-diphosphate farnesyltranstransferase | Isopentenyldiphosphate + Farnesyldiphosphate -> PPi + H+ + Geranylgeranyl diphosphate | cytosol | 2.5.1.29 | KMAKEL_15590 | -

Subsystem: stellatic acid biosynthesis